Pentose phosphate pathway in Toxoplasma gondii ME49
Subsystem of model_Tgondii_sampler (BioSystemsUM/merlinv4_paper), a genome-scale metabolic model of Toxoplasma gondii ME49. It holds 18 reactions and 24 genes.

1. ATP + D-Ribose <=> ADP + D-Ribose 5-phosphate, EC 2.7.1.15
   D-Ribose + ATP <-> ADP + D-Ribose 5-phosphate  (inside)
   Genes: TGME49_305030

2. D-Ribose 5-phosphate <=> D-Ribulose 5-phosphate, EC 5.3.1.6
   D-Ribose 5-phosphate <-> D-Ribulose 5-phosphate  (inside)
   Genes: TGME49_239310

3. D-Ribulose 5-phosphate <=> D-Xylulose 5-phosphate, EC 5.1.3.1
   D-Ribulose 5-phosphate <-> D-Xylulose 5-phosphate  (inside)
   Genes: TGME49_247670

4. Sedoheptulose 7-phosphate + D-Glyceraldehyde 3-phosphate <=> D-Ribose 5-phosphate + D-Xylulose 5-phosphate, EC 2.2.1.1
   Sedoheptulose 7-phosphate + D-Glyceraldehyde 3-phosphate <-> D-Xylulose 5-phosphate + D-Ribose 5-phosphate  (inside)
   Genes: TGME49_318310

5. alpha-D-Ribose 1-phosphate <=> D-Ribose 5-phosphate, EC 5.4.2.7, 5.4.2.2
   alpha-D-Ribose 1-phosphate <-> D-Ribose 5-phosphate  (inside)
   Genes: GPM2 or GPM1 or GPM2

6. ATP + D-Ribose 5-phosphate <=> AMP + 5-Phospho-alpha-D-ribose 1-diphosphate, EC 2.7.6.1
   ATP + D-Ribose 5-phosphate <-> AMP + 5-Phospho-alpha-D-ribose 1-diphosphate  (inside)
   Genes: TGME49_284580 or TGME49_220100

7. beta-D-Fructose 6-phosphate + D-Glyceraldehyde 3-phosphate <=> D-Erythrose 4-phosphate + D-Xylulose 5-phosphate, EC 2.2.1.1
   beta-D-Fructose 6-phosphate + D-Glyceraldehyde 3-phosphate <-> D-Xylulose 5-phosphate + D-Erythrose 4-phosphate  (inside)
   Genes: TGME49_318310 or TGME49_318300

8. Sedoheptulose 7-phosphate + D-Glyceraldehyde 3-phosphate <=> D-Erythrose 4-phosphate + beta-D-Fructose 6-phosphate, EC 2.2.1.2
   Sedoheptulose 7-phosphate + D-Glyceraldehyde 3-phosphate <-> beta-D-Fructose 6-phosphate + D-Erythrose 4-phosphate  (inside)
   Genes: TGME49_229360

9. Diphosphate + beta-D-Fructose 6-phosphate <=> Orthophosphate + beta-D-Fructose 1,6-bisphosphate, EC 2.7.1.90
   Diphosphate + beta-D-Fructose 6-phosphate <-> beta-D-Fructose 1,6-bisphosphate + Orthophosphate  (inside)
   Genes: TGME49_240890 or TGME49_281400 or PFKII

10. beta-D-Fructose 1,6-bisphosphate <=> Glycerone phosphate + D-Glyceraldehyde 3-phosphate, EC 4.1.2.13
   beta-D-Fructose 1,6-bisphosphate <-> Glycerone phosphate + D-Glyceraldehyde 3-phosphate  (inside)
   Genes: TGME49_321900 or TGME49_236050 or TGME49_236040

11. 2-Deoxy-D-ribose 5-phosphate <=> D-Glyceraldehyde 3-phosphate + Acetaldehyde, EC 4.1.2.4
   2-Deoxy-D-ribose 5-phosphate <-> Acetaldehyde + D-Glyceraldehyde 3-phosphate  (inside)
   Genes: TGME49_270650 or TGME49_318750

12. beta-D-Fructose 1,6-bisphosphate + H2O <=> beta-D-Fructose 6-phosphate + Orthophosphate, EC 3.1.3.11
   H2O + beta-D-Fructose 1,6-bisphosphate <-> beta-D-Fructose 6-phosphate + Orthophosphate  (inside)
   Genes: TGME49_247510 or TGME49_205380

13. alpha-D-Glucose 6-phosphate <=> beta-D-Fructose 6-phosphate, EC 5.3.1.9
   alpha-D-Glucose 6-phosphate <-> beta-D-Fructose 6-phosphate  (inside)
   Genes: GPI

14. 6-Phospho-D-gluconate + NADP+ <=> D-Ribulose 5-phosphate + CO2 + NADPH + H+, EC 1.1.1.44, 1.1.1.351
   NADP+ + 6-Phospho-D-gluconate <-> H+ + NADPH + D-Ribulose 5-phosphate + CO2  (inside)
   Genes: TGME49_307850 or TGME49_242600

15. alpha-D-Glucose 6-phosphate <=> beta-D-Glucose 6-phosphate, EC 5.3.1.9, 5.1.3.15
   alpha-D-Glucose 6-phosphate <-> beta-D-Glucose 6-phosphate  (inside)
   Genes: GPI

16. beta-D-Glucose 6-phosphate + NADP+ <=> D-Glucono-1,5-lactone 6-phosphate + NADPH + H+, EC 1.1.1.49, 1.1.1.363
   beta-D-Glucose 6-phosphate + NADP+ <-> D-Glucono-1,5-lactone 6-phosphate + H+ + NADPH  (inside)
   Genes: TGME49_294200

17. 2-Deoxy-D-ribose 1-phosphate <=> 2-Deoxy-D-ribose 5-phosphate, EC 5.4.2.7
   2-Deoxy-D-ribose 1-phosphate <-> 2-Deoxy-D-ribose 5-phosphate  (inside)
   Genes: GPM2

18. 2-Deoxy-D-ribose 5-phosphate + ADP <=> Deoxyribose + ATP, EC 2.7.1.229, 2.7.1.15
   ADP + 2-Deoxy-D-ribose 5-phosphate <-> Deoxyribose + ATP  (inside)
   Genes: TGME49_305030

Genes: TGME49_305030, GPI, TGME49_240890, TGME49_281400, PFKII, GPM2, TGME49_321900, TGME49_236050, TGME49_236040, TGME49_229360, TGME49_239310, TGME49_294200, TGME49_247670, TGME49_247510, TGME49_205380, TGME49_307850, TGME49_242600, TGME49_318310, TGME49_270650, TGME49_318750, GPM1, TGME49_318300, TGME49_284580, TGME49_220100